Mycolic acid biosynthesis - Anaplasma phagocytophilum HZ2
KEGG pathway apy00074
Organism: Anaplasma phagocytophilum HZ2 (Prokaryotes > Bacteria > Alphaproteobacteria > Anaplasma)
The steps and any description are KEGG's general ones. This genome's genes are matched to them by orthology.
Class: Metabolism > Lipid metabolism

## Reactions
* Malonyl-CoA + Acyl-carrier protein => Malonyl-[acyl-carrier protein]. Malonyl-CoA + Acyl-carrier protein <=> CoA + Malonyl-[acyl-carrier protein] (R01626, EC 2.3.1.39). Catalysed by [acyl-carrier-protein] S-malonyltransferase: YYU_00455.
* Apo-[acyl-carrier protein] => Acyl-carrier protein. CoA + Apo-[acyl-carrier protein] <=> Adenosine 3',5'-bisphosphate + Acyl-carrier protein (R01625, EC 2.7.8.7). Catalysed by holo-[acyl-carrier protein] synthase: acpS (YYU_03070).

## Other genes on the map
* YYU_04255: acyl carrier protein [K02078]
